Exopolysaccharide biosynthesis - Clostridium botulinum BKT015925
KEGG pathway cbn00543
Organism: Clostridium botulinum BKT015925 (Prokaryotes > Bacteria > Clostridia > Clostridium)
Genes are placed on KEGG's reference pathway by orthology. The organism may not use every step.
Class: Metabolism > Glycan biosynthesis and metabolism

Extracellular polysaccharides or exopolysaccharides (EPS) are diverse macromolecules synthesized by microorganisms and secreted into the surrounding environment. Major parts of biofilms for bacterial communities are formed by exopolysaccharides, such as colonic acid, alginate, Psl polysaccharide, poly-N-acetyl-glucosamine and vibrio polysaccharide. Other examples of EPSs include amylovoran and stewartan in plant-pathogenic bacteria, as well as industrially used xanthan.

Genes
- CbC4_2273: undecaprenyl-phosphate N-acetylglucosaminyl 1-phosphate transferase [K02851; EC 2.7.8.33, 2.7.8.35]
- algI (CbC4_0500): alginate O-acetylation protein [K19294]
- CbC4_0553: serine O-acetyltransferase [K00640; EC 2.3.1.30]
